AGORA2 Helicobacter pylori 51: ROS detoxification
Organism: Helicobacter pylori 51
3 reactions and 7 genes.
Reactions are grouped by the subsystem they have in other AGORA2 strains.

1. Superoxide Dismutase, EC 1.15.1.1
   2 H+ + 2 superoxide => Hydrogen peroxide + O2  (cytoplasm)
   Genes: KHP_RS05125

2. hydrogen peroxide reductase (thioredoxin), EC 1.11.1.7
   Hydrogen peroxide + Reduced thioredoxin => 2 H2O + Oxidized thioredoxin  (cytoplasm)
   Genes: KHP_RS06955 or KHP_RS02655

3. Hydrogen-Peroxide:Hydrogen-Peroxide Oxidoreductase Ec:1.11.1.6
   2 Hydrogen peroxide => 2 H2O + O2  (cytoplasm)
   Genes: WP_000247383.1 or KHP_RS02420 or WP_000719632.1 or KHP_RS02380 or WP_000247383.1 or KHP_RS02420 or WP_000719632.1 or KHP_RS02380